octane oxidation in an organism or community that the file does not name
Subsystem of akk_GCF_018847015.1 (Zhangjyfree/fast-mic-manuscript), a genome-scale metabolic model of an organism or community that the file does not name. It holds 33 reactions.

1. Butanoate:CoA ligase (AMP-forming), EC 6.2.1.2, 6.2.1.3
   ATP + CoA + Butyrate → PPi + H+ + AMP + Butyryl-CoA  (cytosol)

2. Palmitate:CoA ligase (AMP-forming), EC 6.2.1.2, 6.2.1.3
   ATP + CoA + Palmitate → PPi + H+ + AMP + Palmitoyl-CoA  (cytosol)

3. FACOAL140(ISO), EC 6.2.1.2, 6.2.1.3
   ATP + CoA + fa1 → PPi + AMP + fa1coa  (cytosol)

4. FACOAL150(anteiso), EC 6.2.1.2, 6.2.1.3
   ATP + CoA + fa4 → PPi + AMP + fa4coa  (cytosol)

5. FACOAL150(ISO), EC 6.2.1.2, 6.2.1.3
   ATP + CoA + fa3 → PPi + AMP + fa3coa  (cytosol)

6. FACOAL160(ISO), EC 6.2.1.2, 6.2.1.3
   ATP + CoA + fa6 → PPi + AMP + fa6coa  (cytosol)

7. FACOAL170(anteiso), EC 6.2.1.2, 6.2.1.3
   ATP + CoA + fa12 → PPi + AMP + fa12coa  (cytosol)

8. FACOAL170(ISO), EC 6.2.1.2, 6.2.1.3
   ATP + CoA + fa11 → PPi + AMP + fa11coa  (cytosol)

9. acyl-coenzyme A ligase, EC 6.2.1.2, 6.2.1.3
   ATP + CoA + Myristic acid → PPi + H+ + AMP + Myristoyl-CoA  (cytosol)

10. fatty-acid-CoA ligase (decanoate transport via vectoral Co-A coupling), EC 6.2.1.2, 6.2.1.3
   ATP [cytosol] + CoA [cytosol] + H+ [extracellular space] + Decanoate [extracellular space] → PPi [cytosol] + 2 H+ [cytosol] + AMP [cytosol] + Decanoyl-CoA [cytosol]

11. fatty-acid-CoA ligase (dodecanoate transport via vectoral Co-A coupling), EC 6.2.1.2, 6.2.1.3
   ATP [cytosol] + CoA [cytosol] + H+ [extracellular space] + ddca [extracellular space] → PPi [cytosol] + 2 H+ [cytosol] + AMP [cytosol] + Lauroyl-CoA [cytosol]

12. fatty-acid-CoA ligase (tetradecanoate transport via vectoral Co-A coupling), EC 6.2.1.2, 6.2.1.3
   ATP [cytosol] + CoA [cytosol] + H+ [extracellular space] + Myristic acid [extracellular space] → PPi [cytosol] + 2 H+ [cytosol] + AMP [cytosol] + Myristoyl-CoA [cytosol]

13. fatty-acid-CoA ligase (tetradecenoate transport via vectoral Co-A coupling), EC 6.2.1.2, 6.2.1.3
   ATP [cytosol] + CoA [cytosol] + H+ [extracellular space] + tetradecenoate [extracellular space] → PPi [cytosol] + H+ [cytosol] + AMP [cytosol] + Tetradecenoyl-CoA [cytosol]

14. fatty-acid-CoA ligase (hexadecanoate transport via vectoral Co-A coupling), EC 6.2.1.2, 6.2.1.3
   ATP [cytosol] + CoA [cytosol] + H+ [extracellular space] + Palmitate [extracellular space] → PPi [cytosol] + 2 H+ [cytosol] + AMP [cytosol] + Palmitoyl-CoA [cytosol]

15. fatty-acid-CoA ligase (hexadecenoate transport via vectoral Co-A coupling), EC 6.2.1.2, 6.2.1.3
   ATP [cytosol] + CoA [cytosol] + H+ [extracellular space] + hexadecenoate [extracellular space] → PPi [cytosol] + H+ [cytosol] + AMP [cytosol] + Hexadecenoyl-CoA [cytosol]

16. fatty-acid-CoA ligase (octadecanoate transport via vectoral Co-A coupling), EC 6.2.1.2, 6.2.1.3
   ATP [cytosol] + CoA [cytosol] + H+ [extracellular space] + ocdca [extracellular space] → PPi [cytosol] + 2 H+ [cytosol] + AMP [cytosol] + strcoa [cytosol]

17. fatty-acid-CoA ligase (octadecenoate transport via vectoral Co-A coupling), EC 6.2.1.2, 6.2.1.3
   ATP [cytosol] + CoA [cytosol] + H+ [extracellular space] + octadecenoate [extracellular space] → PPi [cytosol] + H+ [cytosol] + AMP [cytosol] + Octadecenoyl-CoA [cytosol]

18. fatty-acid-CoA ligase (hexanoate transport via vectoral Co-A coupling), EC 6.2.1.2, 6.2.1.3
   ATP [cytosol] + CoA [cytosol] + H+ [extracellular space] + Hexanoate [extracellular space] → PPi [cytosol] + 2 H+ [cytosol] + AMP [cytosol] + Hexanoyl-CoA [cytosol]

19. fatty-acid-CoA ligase (octanoate transport via vectoral Co-A coupling), EC 6.2.1.2, 6.2.1.3
   ATP [cytosol] + CoA [cytosol] + H+ [extracellular space] + octanoate [extracellular space] → PPi [cytosol] + 2 H+ [cytosol] + AMP [cytosol] + Octanoyl-CoA [cytosol]

20. octanoyl-CoA ligase, EC 6.2.1.2, 6.2.1.3
   ATP + CoA + octanoate → PPi + H+ + AMP + Octanoyl-CoA  (cytosol)

21. fatty-acid--CoA ligase (octadecynoate), EC 6.2.1.2, 6.2.1.3
   ATP + CoA + octadecynoate → PPi + AMP + Octadecynoyl-CoA  (cytosol)

22. acyl-coenzyme A ligase, EC 6.2.1.2, 6.2.1.3
   ATP + CoA + ocdca → PPi + H+ + AMP + strcoa  (cytosol)

23. acyl-coenzyme A ligase, EC 6.2.1.2, 6.2.1.3
   ATP + CoA + ddca → PPi + H+ + AMP + Lauroyl-CoA  (cytosol)

24. fatty-acid--CoA ligase (decanoate), peroxisomal, EC 6.2.1.2, 6.2.1.3
   ATP + CoA + Decanoate → PPi + H+ + AMP + Decanoyl-CoA  (cytosol)

25. fatty-acid--CoA ligase (Iso-C16:1), EC 6.2.1.2, 6.2.1.3
   ATP + CoA + Fatty acid (Iso-C16:1) ⇌ PPi + H+ + AMP + Iso-C16:1 CoA  (cytosol)

26. fatty-acid--CoA ligase (anteiso-C17:1), EC 6.2.1.2, 6.2.1.3
   ATP + CoA + Fatty acid (Anteiso-C17:1) ⇌ PPi + H+ + AMP + Anteiso-C17:1 CoA  (cytosol)

27. fatty-acid--CoA ligase (Iso-C17:1), EC 6.2.1.2, 6.2.1.3
   ATP + CoA + Fatty acid (Iso-C17:1) ⇌ PPi + H+ + AMP + Iso-C17:1 CoA  (cytosol)

28. fatty-acid--CoA ligase (Iso-C14:0), EC 6.2.1.2, 6.2.1.3
   ATP + CoA + fa1 → PPi + AMP + Iso-C14:0 CoA  (cytosol)

29. fatty-acid--CoA ligase (anteiso-C15:0), EC 6.2.1.2, 6.2.1.3
   ATP + CoA + fa4 → PPi + AMP + Anteiso-C15:0 CoA  (cytosol)

30. fatty-acid--CoA ligase (Iso-C15:0), EC 6.2.1.2, 6.2.1.3
   ATP + CoA + fa3 → PPi + AMP + Iso-C15:0 CoA  (cytosol)

31. fatty-acid--CoA ligase (Iso-C16:0), EC 6.2.1.2, 6.2.1.3
   ATP + CoA + fa6 → PPi + AMP + Iso-C16:0 CoA  (cytosol)

32. fatty-acid--CoA ligase (Iso-C17:0), EC 6.2.1.2, 6.2.1.3
   ATP + CoA + fa11 → PPi + AMP + Iso-C17:0 CoA  (cytosol)

33. acyl coa transferase (c18:1(c9)), EC 6.2.1.2, 6.2.1.3
   ATP + CoA + Oleate → PPi + H+ + AMP + cis-octadec-9-enoyl-coa  (cytosol)